Enterococcus_faecalis_ATCC_19433_SEED_model (Waschina/gapseqEval): One carbon pool by folate
Organism: Enterococcus faecalis ATCC 19433 = NBRC 100480
10 reactions and 6 genes.
The model file names no subsystems; reactions are grouped by the subsystem or pathway that their identifiers have in BiGG, VMH, KEGG or MetaCyc, so a group may be only a fragment of its pathway.

- NADP + 5-10-Methylenetetrahydrofolate <-> NADPH + 5-10-Methenyltetrahydrofolate in the cytosol_0. 5,10-methylenetetrahydrofolate:NADP+ oxidoreductase (EC 1.5.1.5), encoded by fig|1169286.3.peg.846 and fig|1169286.3.peg.846.
- H2O + 5-10-Methenyltetrahydrofolate <-> H+ + 10-Formyltetrahydrofolate in the cytosol_0. 5,10-Methenyltetrahydrofolate 5-hydrolase(decyclizing) (EC 3.5.4.9), encoded by fig|1169286.3.peg.1524 or (fig|1169286.3.peg.846 and fig|1169286.3.peg.846).
- ATP + Formate + Tetrahydrofolate <-> ADP + Phosphate + 10-Formyltetrahydrofolate in the cytosol_0. Formate:tetrahydrofolate ligase (ADP-forming) (EC 6.3.4.3), encoded by fig|1169286.3.peg.1524.
- 2 H+ + Tetrahydrofolate + N-Formyl-GAR <-> H2O + 5-10-Methenyltetrahydrofolate + GAR in the cytosol_0. rxn03005 (EC 2.1.2.2), encoded by fig|1169286.3.peg.1576.
- H2O + 5-10-Methenyltetrahydrofolate <-> H+ + 5-Formyltetrahydrofolate in the cytosol_0. S Aminomethyldihydrolipoylprotein 6S tetrahydrofolate aminomethyltransferase ammonia forming (EC 2.1.2.10), encoded by fig|1169286.3.peg.1576.
- L-Glutamate + 5-Formyltetrahydrofolate <-> H+ + Tetrahydrofolate + N-Formyl-L-glutamate in the cytosol_0. 5-Formyltetrahydrofolate:L-glutamate N-formiminotransferase (EC 2.1.2.5), encoded by fig|1169286.3.peg.2679.
- NADP + Tetrahydrofolate <-> NADPH + H+ + Dihydrofolate in the cytosol_0. 5,6,7,8-Tetrahydrofolate:NADP+ oxidoreductase (EC 1.5.1.3), encoded by fig|1169286.3.peg.1373.
- NADP + Dihydrofolate <-> NADPH + H+ + Folate in the cytosol_0. Dihydrofolate:NADP+ oxidoreductase (EC 1.5.1.3), encoded by fig|1169286.3.peg.1373.
- ATP + 5-Formyltetrahydrofolate -> ADP + Phosphate + 5-10-Methenyltetrahydrofolate in the cytosol_0. 5-Formyltetrahydrofolate cyclo-ligase (ADP-forming) (EC 6.3.3.2), encoded by fig|1169286.3.peg.2383.
- H+ + 5-10-Methylenetetrahydrofolate + NADH -> NAD + 5-Methyltetrahydrofolate in the cytosol_0. 5-methyltetrahydrofolate:NAD+ oxidoreductase (EC 1.5.1.20), encoded by unknown gene.

Genes: fig|1169286.3.peg.846, fig|1169286.3.peg.2679, fig|1169286.3.peg.1524, fig|1169286.3.peg.2383, fig|1169286.3.peg.1576, fig|1169286.3.peg.1373